# Cardiolipin Biosynthesis CL(22:5(4Z,7Z,10Z,13Z,16Z)/18:0/22:5(7Z,10Z,13Z,16Z,19Z)/18:1(9Z)) (SMP0095351, PW096372)

Organism: Rattus norvegicus
Category: Metabolic

## Summary
Cardiolipin (CL) is an important component of the inner mitochondrial membrane where it constitutes about 20% of the total lipid composition. It is essential for the optimal function of numerous enzymes that are involved in mitochondrial energy metabolism (Wikipedia). Cardiolipin biosynthesis occurs mainly in the mitochondria, but there also exists an alternative synthesis route for CDP-diacylglycerol that takes place in the endoplasmic reticulum. This second route may supplement this pathway. All membrane-localized enzymes are coloured dark green in the image. First, dihydroxyacetone phosphate (or glycerone phosphate) from glycolysis is used by the cytosolic enzyme glycerol-3-phosphate dehydrogenase [NAD(+)] to synthesize sn-glycerol 3-phosphate. Second, the mitochondrial outer membrane enzyme glycerol-3-phosphate acyltransferase esterifies an acyl-group to the sn-1 position of sn-glycerol 3-phosphate to form 1-acyl-sn-glycerol 3-phosphate (lysophosphatidic acid or LPA). Third, the enzyme 1-acyl-sn-glycerol-3-phosphate acyltransferase converts LPA into phosphatidic acid (PA or 1,2-diacyl-sn-glycerol 3-phosphate) by esterifying an acyl-group to the sn-2 position of the glycerol backbone. PA is then transferred to the inner mitochondrial membrane to continue cardiolipin synthesis. Fourth, magnesium-dependent phosphatidate cytidylyltransferase catalyzes the conversion of PA into CDP-diacylglycerol. Fifth, CDP-diacylglycerol--glycerol-3-phosphate 3-phosphatidyltransferase synthesizes phosphatidylglycerophosphate (PGP). Sixth, phosphatidylglycerophosphatase and protein-tyrosine phosphatase dephosphorylates PGP to form phosphatidylglycerol (PG). Last, cardiolipin synthase catalyzes the synthesis of cardiolipin by transferring a phosphatidyl group from a second CDP-diacylglycerol to PG. It requires a divalent metal cation cofactor.

## Steps
1. NADH + Dihydroxyacetone phosphate + Hydrogen Ion => NAD + Glycerol 3-phosphate; enzyme: Glycerol-3-phosphate dehydrogenase [NAD(+)], cytoplasmic (Gpd1l)
2. Osbondoyl-CoA + Glycerol 3-phosphate => Coenzyme A + LPA(22:5(4Z,7Z,10Z,13Z,16Z)/0:0); enzyme: Glycerol-3-phosphate acyltransferase 2, mitochondrial (Gpat2)
3. Stearoyl-CoA + LPA(22:5(4Z,7Z,10Z,13Z,16Z)/0:0) => Coenzyme A + PA(22:5(4Z,7Z,10Z,13Z,16Z)/18:0); enzyme: 1-acylglycerol-3-phosphate O-acyltransferase 1
4. Transport: PA(22:5(4Z,7Z,10Z,13Z,16Z)/18:0) [Mitochondrial Outer Membrane] => PA(22:5(4Z,7Z,10Z,13Z,16Z)/18:0) [Mitochondrial Inner Membrane]
5. Cytidine triphosphate + PA(22:5(4Z,7Z,10Z,13Z,16Z)/18:0) => CDP-DG(22:5(4Z,7Z,10Z,13Z,16Z)/18:0) + Pyrophosphate; enzyme: Phosphatidate cytidylyltransferase (Cds2); EC 2.7.7.41
6. CDP-DG(22:5(4Z,7Z,10Z,13Z,16Z)/18:0) + Glycerol 3-phosphate => Cytidine monophosphate + PGP(22:5(4Z,7Z,10Z,13Z,16Z)/18:0); enzyme: CDP-diacylglycerol--glycerol-3-phosphate 3-phosphatidyltransferase (Pgs1); EC 2.7.8.5
7. PGP(22:5(4Z,7Z,10Z,13Z,16Z)/18:0) + Water => PG(22:5(4Z,7Z,10Z,13Z,16Z)/18:0) + Phosphate; enzyme: Phosphatidylglycerophosphatase and protein-tyrosine phosphatase 1 (Ptpmt1)
8. CDP-DG(22:5(7Z,10Z,13Z,16Z,19Z)/18:1(9Z)) + PG(22:5(4Z,7Z,10Z,13Z,16Z)/18:0) => Cytidine monophosphate + CL(22:5(4Z,7Z,10Z,13Z,16Z)/18:0/22:5(7Z,10Z,13Z,16Z,19Z)/18:1(9Z)); enzyme: Cardiolipin synthase (CMP-forming) (Crls1)

## Linked pathways
Glycolysis via Dihydroxyacetone phosphate

## Proteins
Phosphatidate cytidylyltransferase (Cds2, G3V8W2); Phosphatidylglycerophosphatase and protein-tyrosine phosphatase 1 (Ptpmt1, G3V7B6); CDP-diacylglycerol--glycerol-3-phosphate 3-phosphatidyltransferase (Pgs1, D4A5W8); Cardiolipin synthase (CMP-forming) (Crls1, Q5U2V5); Glycerol-3-phosphate dehydrogenase [NAD(+)] (Gpd1l, D3ZAP9); Glycerol-3-phosphate acyltransferase 2, mitochondrial (Gpat2, D3ZI76); 1-acylglycerol-3-phosphate O-acyltransferase 1

## Metabolites
CDP-DG(22:5(4Z,7Z,10Z,13Z,16Z)/18:0); CDP-DG(22:5(7Z,10Z,13Z,16Z,19Z)/18:1(9Z)); CL(22:5(4Z,7Z,10Z,13Z,16Z)/18:0/22:5(7Z,10Z,13Z,16Z,19Z)/18:1(9Z)); Coenzyme A; Cytidine monophosphate; Cytidine triphosphate; Dihydroxyacetone phosphate; Glycerol 3-phosphate; Hydrogen Ion; LPA(22:5(4Z,7Z,10Z,13Z,16Z)/0:0); NAD; NADH; Osbondoyl-CoA; PA(22:5(4Z,7Z,10Z,13Z,16Z)/18:0); PG(22:5(4Z,7Z,10Z,13Z,16Z)/18:0); PGP(22:5(4Z,7Z,10Z,13Z,16Z)/18:0); Phosphate; Pyrophosphate; Stearoyl-CoA; Water